Cardiolipin Biosynthesis CL(i-12:0/i-19:0/a-15:0/i-19:0)[rac] (SMP0524777)

Organism: Mus musculus
Category: Metabolite Pathway / Metabolic

Description
Cardiolipin (CL) is an important component of the inner mitochondrial membrane where it constitutes about 20% of the total lipid composition. It is essential for the optimal function of numerous enzymes that are involved in mitochondrial energy metabolism (Wikipedia). Cardiolipin biosynthesis occurs mainly in the mitochondria, but there also exists an alternative synthesis route for CDP-diacylglycerol that takes place in the endoplasmic reticulum. This second route may supplement this pathway. All membrane-localized enzymes are coloured dark green in the image. First, dihydroxyacetone phosphate (or glycerone phosphate) from glycolysis is used by the cytosolic enzyme glycerol-3-phosphate dehydrogenase [NAD(+)] to synthesize sn-glycerol 3-phosphate. Second, the mitochondrial outer membrane enzyme glycerol-3-phosphate acyltransferase esterifies an acyl-group to the sn-1 position of sn-glycerol 3-phosphate to form 1-acyl-sn-glycerol 3-phosphate (lysophosphatidic acid or LPA). Third, the enzyme 1-acyl-sn-glycerol-3-phosphate acyltransferase converts LPA into phosphatidic acid (PA or 1,2-diacyl-sn-glycerol 3-phosphate) by esterifying an acyl-group to the sn-2 position of the glycerol backbone. PA is then transferred to the inner mitochondrial membrane to continue cardiolipin synthesis. Fourth, magnesium-dependent phosphatidate cytidylyltransferase catalyzes the conversion of PA into CDP-diacylglycerol. Fifth, CDP-diacylglycerol--glycerol-3-phosphate 3-phosphatidyltransferase synthesizes phosphatidylglycerophosphate (PGP). Sixth, phosphatidylglycerophosphatase and protein-tyrosine phosphatase dephosphorylates PGP to form phosphatidylglycerol (PG). Last, cardiolipin synthase catalyzes the synthesis of cardiolipin by transferring a phosphatidyl group from a second CDP-diacylglycerol to PG. It requires a divalent metal cation cofactor.

References
PMID 3027100, PMID 3755721, PMID 3015943, PMID 1721057, PMID 16682971, PMID 16141072